Desulfovibrio_11 (cgj-tang/MAMBO_MCMC_run): Taurine and hypotaurine metabolism
Organism: Nitratidesulfovibrio vulgaris str. Hildenborough
3 reactions and 4 genes.
The model file names no subsystems; reactions are grouped by the subsystem or pathway that their identifiers have in BiGG, VMH, KEGG or MetaCyc, so a group may be only a fragment of its pathway.

1. ATP:acetate phosphotransferase, EC 2.7.2.1, 2.7.2.15
   ATP + Acetate ⇌ ADP + Acetylphosphate  (cytosol_0)
   Genes: fig|882.5.peg.2748

2. acetyl CoA phosphate acetyltransferase, EC 2.3.1.8
   Phosphate + Acetyl-CoA ⇌ CoA + Acetylphosphate  (cytosol_0)
   Genes: fig|882.5.peg.2747

3. L-arginine:taurine amidinotransferase, EC 2.1.4.1
   L-Arginine + Taurine ⇌ Ornithine + Taurocyamine  (cytosol_0)
   Genes: (fig|882.5.peg.2458) or (fig|882.5.peg.1532)

Genes: fig|882.5.peg.2748, fig|882.5.peg.2458, fig|882.5.peg.1532, fig|882.5.peg.2747